Cell Envelope Biosynthesis in an organism or community that the file does not name
Subsystem of mutant_ilvE (IdunBurgos/SteadierCom-Case-Studies), a genome-scale metabolic model of an organism or community that the file does not name. It holds 138 reactions and 58 genes.
The model file names no subsystems; reactions are grouped by the subsystem or pathway that their identifiers have in BiGG, VMH, KEGG or MetaCyc, so a group may be only a fragment of its pathway.

reaction | equation | compartment | EC | gene rule | PMID
PGAMT: Phosphoglucosamine mutase | D-Glucosamine 1-phosphate ⇌ D-Glucosamine 6-phosphate | cytosol | 5.4.2.10 | glmM | -
GLUR: Glutamate racemase | D-Glutamate ⇌ L-Glutamate | cytosol | 5.1.1.3 | murI | -
TDPAGTA: DTDP-4-amino-4,6-dideoxy-D-glucose transaminase | DTDP-4-dehydro-6-deoxy-D-glucose + L-Glutamate → 2-Oxoglutarate + DTDP-4-amino-4,6-dideoxy-D-galactose | cytosol | 2.6.1.59 | wecE | -
TDPADGAT: DTDP-4-amino-4,6-dideoxy-D-glucose acetyltransferase | Acetyl-CoA + DTDP-4-amino-4,6-dideoxy-D-galactose → CoA + DTDP-4-acetamido-4,6-dideoxy-D-galactose + H+ | cytosol | 2.3.1.210 | wecD | -
AADDGT: DTDP-N-4-acetamido-4,6-dideoxy-D-galactose transferase | DTDP-4-acetamido-4,6-dideoxy-D-galactose + Undecaprenyl-diphospho-N-acetylglucosamine-N-acetylmannosaminuronate → DTDP + H+ + Undecaprenyl-diphospho N-acetylglucosamine-N-acetylmannosaminuronate-N-acetamido-4,6-dideoxy-D-galactose | cytosol | 2.4.1.325 | wecF | -
G1PTT: Glucose-1-phosphate thymidylyltransferase | DTTP + D-Glucose 1-phosphate + H+ → DTDPglucose + Diphosphate | cytosol | 2.7.7.24 | rfbA or rffH | -
TDPGDH: DTDPglucose 4,6-dehydratase | DTDPglucose → DTDP-4-dehydro-6-deoxy-D-glucose + H2O | cytosol | 4.2.1.46 | rffG or rfbB | -
TDPDRE: DTDP-4-dehydrorhamnose 3,5-epimerase | DTDP-4-dehydro-6-deoxy-D-glucose → DTDP-4-dehydro-6-deoxy-L-mannose | cytosol | 5.1.3.13 | rfbC | -
TDPDRR: DTDP-4-dehydrorhamnose reductase | DTDP-4-dehydro-6-deoxy-L-mannose + H+ + NADPH → DTDP-L-rhamnose + NADP+ | cytosol | 1.1.1.133 | rfbD | -
UDPGALM: UDPgalactopyranose mutase | UDPgalactose → UDP-D-galacto-1,4-furanose | cytosol | 5.4.99.9 | glf | -
GALUi: UTP-glucose-1-phosphate uridylyltransferase (irreversible) | D-Glucose 1-phosphate + H+ + UTP → Diphosphate + UDPglucose | cytosol | 2.7.7.9, 2.7.7.64 | galU | -
UDPGD: UDPglucose 6-dehydrogenase | H2O + 2 NAD+ + UDPglucose → 3 H+ + 2 NADH + UDP-D-glucuronate | cytosol | 1.1.1.22 | ugd | -
UDPGPT: Undecaprenyl-phosphate glucose phosphotransferase | Undecaprenyl phosphate + UDPglucose ⇌ Undecaprenol-diphosphate-glucose + UMP | cytosol | - | wcaJ | -
G1PACT: Glucosamine-1-phosphate N-acetyltransferase | Acetyl-CoA + D-Glucosamine 1-phosphate → N-Acetyl-D-glucosamine 1-phosphate + CoA + H+ | cytosol | 2.3.1.4, 2.3.1.157 | glmU | -
UAGDP: UDP-N-acetylglucosamine diphosphorylase | N-Acetyl-D-glucosamine 1-phosphate + H+ + UTP → Diphosphate + UDP-N-acetyl-D-glucosamine | cytosol | 2.7.7.23 | glmU | -
UAGCVT: UDP-N-acetylglucosamine 1-carboxyvinyltransferase | Phosphoenolpyruvate + UDP-N-acetyl-D-glucosamine → Phosphate + UDP-N-acetyl-3-O-(1-carboxyvinyl)-D-glucosamine | cytosol | 2.5.1.7 | murA | -
UAPGR: UDP-N-acetylenolpyruvoylglucosamine reductase | H+ + NADPH + UDP-N-acetyl-3-O-(1-carboxyvinyl)-D-glucosamine → NADP+ + UDP-N-acetylmuramate | cytosol | 1.3.1.98 | murB | -
UAMAS: UDP-N-acetylmuramoyl-L-alanine synthetase | L-Alanine + ATP + UDP-N-acetylmuramate → ADP + H+ + Phosphate + UDP-N-acetylmuramoyl-L-alanine | cytosol | 6.3.2.8 | murC | -
UAMAGS: UDP-N-acetylmuramoyl-L-alanyl-D-glutamate synthetase | ATP + D-Glutamate + UDP-N-acetylmuramoyl-L-alanine → ADP + H+ + Phosphate + UDP-N-acetylmuramoyl-L-alanyl-D-glutamate | cytosol | 6.3.2.9 | murD | -
UAAGDS: UDP-N-acetylmuramoyl-L-alanyl-D-glutamyl-meso-2,6-diaminopimelate synthetase | Meso-2,6-Diaminoheptanedioate + ATP + UDP-N-acetylmuramoyl-L-alanyl-D-glutamate → ADP + H+ + Phosphate + UDP-N-acetylmuramoyl-L-alanyl-D-gamma-glutamyl-meso-2,6-diaminopimelate | cytosol | 6.3.2.13 | murE | -
UGMDDS: UDP-N-acetylmuramoyl-L-alanyl-D-glutamyl-meso-2,6-diaminopimeloyl-D-alanyl-D-alanine synthetase | D-Alanyl-D-alanine + ATP + UDP-N-acetylmuramoyl-L-alanyl-D-gamma-glutamyl-meso-2,6-diaminopimelate → ADP + H+ + Phosphate + UDP-N-acetylmuramoyl-L-alanyl-D-glutamyl-meso-2,6-diaminopimeloyl-D-alanyl-D-alanine | cytosol | 6.3.2.10 | murF | -
PAPPT3: Phospho-N-acetylmuramoyl-pentapeptide-transferase (meso-2,6-diaminopimelate) | Undecaprenyl phosphate + UDP-N-acetylmuramoyl-L-alanyl-D-glutamyl-meso-2,6-diaminopimeloyl-D-alanyl-D-alanine → Undecaprenyl-diphospho-N-acetylmuramoyl-L-alanyl-D-glutamyl-meso-2,6-diaminopimeloyl-D-alanyl-D-alanine + UMP | cytosol | 2.7.8.13 | mraY | -
UAGPT3: UDP-N-acetylglucosamine-N-acetylmuramyl-(pentapeptide)pyrophosphoryl-undecaprenol N-acetylglucosamine transferase | UDP-N-acetyl-D-glucosamine + Undecaprenyl-diphospho-N-acetylmuramoyl-L-alanyl-D-glutamyl-meso-2,6-diaminopimeloyl-D-alanyl-D-alanine → H+ + Undecaprenyl-diphospho-N-acetylmuramoyl-(N-acetylglucosamine)-L-ala-D-glu-meso-2,6-diaminopimeloyl-D-ala-D-ala + UDP | cytosol | 2.4.1.227 | murG | -
UAG2E: UDP-N-acetylglucosamine 2-epimerase | UDP-N-acetyl-D-glucosamine ⇌ UDP-N-acetyl-D-mannosamine | cytosol | 5.1.3.14 | wecB | -
UACMAMO: UDP-N-acetyl-D-mannosamine oxidoreductase | H2O + 2 NAD+ + UDP-N-acetyl-D-mannosamine → 3 H+ + 2 NADH + UDP-N-acetyl-D-mannosaminouronate | cytosol | 1.1.1.336 | wecC | -
ACMAMUT: UDP-N-acetyl-D-mannosaminuronic acid transferase | UDP-N-acetyl-D-mannosaminouronate + Undecaprenyl diphospho N-acetyl-glucosamine → H+ + UDP + Undecaprenyl-diphospho-N-acetylglucosamine-N-acetylmannosaminuronate | cytosol | 2.4.1.180 | wecG | -
ACGAMT: UDP-N-acetylglucosamine:undecaprenylphosphate N-acetylglucosamine -1-phosphate transferase | UDP-N-acetyl-D-glucosamine + Undecaprenyl phosphate → UMP + Undecaprenyl diphospho N-acetyl-glucosamine | cytosol | - | wecA | -
PUACGAMS: Poly-?-1,6-N-acetyl-D-glucosamine synthase | Poly-?-1,6-N-acetyl-D-glucosamine + UDP ⇌ UDP-N-acetyl-D-glucosamine | cytosol | - | pgaD and pgaC | -
GF6PTA: Glutamine-fructose-6-phosphate transaminase | D-Fructose 6-phosphate + L-Glutamine → D-Glucosamine 6-phosphate + L-Glutamate | cytosol | 2.6.1.16 | glmS | -
ETHAAL: Ethanolamine ammonia-lyase | Ethanolamine → Acetaldehyde + Ammonium | cytosol | 4.3.1.7 | eutB and eutC | -
MI1PP: Myo-inositol 1-phosphatase | H2O + 1D-myo-Inositol 1-phosphate → Myo-Inositol + Phosphate | cytosol | 3.1.3.25 | suhB | -
FACOAL160t2pp: Fatty-acid-CoA ligase (hexadecanoate transport via vectoral Co-A coupling) | ATP [cytosol] + CoA [cytosol] + H+ [periplasm] + Hexadecanoate (n-C16:0) [periplasm] → AMP [cytosol] + H+ [cytosol] + Palmitoyl-CoA (n-C16:0CoA) [cytosol] + Diphosphate [cytosol] | several | - | fadK or fadD | -
FACOAE160: Fatty-acid-CoA thioesterase (hexadecanoate) | H2O + Palmitoyl-CoA (n-C16:0CoA) → CoA + H+ + Hexadecanoate (n-C16:0) | cytosol | 3.1.2.22, 3.1.2.2 | tesB | -
AACPS3: Acyl-[acyl-carrier-protein] synthetase  (n-C16:0) | Acyl carrier protein + ATP + Hexadecanoate (n-C16:0) → AMP + Palmitoyl-ACP (n-C16:0ACP) + Diphosphate | cytosol | 6.2.1.20 | acpP and aas | -
3OAS180: 3-oxoacyl-[acyl-carrier-protein] synthase (n-C18:0) | H+ + Malonyl-[acyl-carrier protein] + Palmitoyl-ACP (n-C16:0ACP) → 3-Oxooctadecanoyl-[acyl-carrier protein] + Acyl carrier protein + CO2 | cytosol | 2.3.1.41 | fabF or fabB | -
3OAR180: 3-oxoacyl-[acyl-carrier-protein] reductase (n-C18:0) | 3-Oxooctadecanoyl-[acyl-carrier protein] + H+ + NADPH ⇌ (R)-3-Hydroxyoctadecanoyl-[acyl-carrier protein] + NADP+ | cytosol | 1.1.1.100 | fabG | -
3HAD180: 3-hydroxyacyl-[acyl-carrier-protein] dehydratase (n-C18:0) | (R)-3-Hydroxyoctadecanoyl-[acyl-carrier protein] → H2O + Trans-octadec-2-enoyl-[acyl-carrier protein] | cytosol | 4.2.1.61, 4.2.1.-, 2.3.1.- | fabA or fabZ | -
EAR180x: Enoyl-[acyl-carrier-protein] reductase (NADH) (n-C18:0) | H+ + NADH + Trans-octadec-2-enoyl-[acyl-carrier protein] → NAD+ + Octadecanoyl-ACP (n-C18:0ACP) | cytosol | 1.3.1.9 | fabI | -
EAR180y: Enoyl-[acyl-carrier-protein] reductase (NADPH) (n-C18:0) | H+ + NADPH + Trans-octadec-2-enoyl-[acyl-carrier protein] → NADP+ + Octadecanoyl-ACP (n-C18:0ACP) | cytosol | 1.3.1.10 | fabI | -
AACPS1: Acyl-[acyl-carrier-protein] synthetase (n-C14:0) | Acyl carrier protein + ATP + Tetradecanoate (n-C14:0) → AMP + Myristoyl-ACP (n-C14:0ACP) + Diphosphate | cytosol | 6.2.1.20 | acpP and aas | -
3OAS160: 3-oxoacyl-[acyl-carrier-protein] synthase (n-C16:0) | H+ + Malonyl-[acyl-carrier protein] + Myristoyl-ACP (n-C14:0ACP) → 3-Oxohexadecanoyl-[acyl-carrier protein] + Acyl carrier protein + CO2 | cytosol | 2.3.1.86 | fabB or fabF | -
3OAR160: 3-oxoacyl-[acyl-carrier-protein] reductase (n-C16:0) | 3-Oxohexadecanoyl-[acyl-carrier protein] + H+ + NADPH ⇌ R-3-hydroxypalmitoyl-[acyl-carrier protein] + NADP+ | cytosol | 2.3.1.86, 2.3.1.-, 2.3.1.85, 1.1.1.100 | fabG | -
3HAD160: 3-hydroxyacyl-[acyl-carrier-protein] dehydratase (n-C16:0) | R-3-hydroxypalmitoyl-[acyl-carrier protein] → H2O + Trans-Hexadec-2-enoyl-[acyl-carrier protein] | cytosol | 2.3.1.85, 2.3.1.86, 4.2.1.61, 4.2.1.59, 2.3.1.- | fabA or fabZ | -
EAR160y: Enoyl-[acyl-carrier-protein] reductase (NADPH) (n-C16:0) | H+ + NADPH + Trans-Hexadec-2-enoyl-[acyl-carrier protein] → NADP+ + Palmitoyl-ACP (n-C16:0ACP) | cytosol | 1.3.1.10 | fabI | -
FA160ACPHi: Fatty-acyl-ACP hydrolase | H2O + Palmitoyl-ACP (n-C16:0ACP) → Acyl carrier protein + H+ + Hexadecanoate (n-C16:0) | cytosol | 3.1.2.14 | acpH | -
AACPS2: Acyl-[acyl-carrier-protein] synthetase  (n-C14:1) | Acyl carrier protein + ATP + Tetradecenoate (n-C14:1) → AMP + Diphosphate + Cis-tetradec-7-enoyl-[acyl-carrier protein] (n-C14:1) | cytosol | 6.2.1.20 | acpP and aas | -
3OAS161: 3-oxoacyl-[acyl-carrier-protein] synthase (n-C16:1) | H+ + Malonyl-[acyl-carrier protein] + Cis-tetradec-7-enoyl-[acyl-carrier protein] (n-C14:1) → 3-oxo-cis-palm-9-eoyl-[acyl-carrier protein] + Acyl carrier protein + CO2 | cytosol | 2.3.1.41 | fabB | -
3OAR161: 3-oxoacyl-[acyl-carrier-protein] reductase (n-C16:1) | 3-oxo-cis-palm-9-eoyl-[acyl-carrier protein] + H+ + NADPH → (R)-3-hydroxy-cis-palm-9-eoyl-[acyl-carrier protein] + NADP+ | cytosol | 1.1.1.100 | fabG | -
3HAD161: 3-hydroxyacyl-[acyl-carrier-protein] dehydratase (n-C16:1) | (R)-3-hydroxy-cis-palm-9-eoyl-[acyl-carrier protein] → H2O + Trans-3-cis-9-palmitoleoyl-[acyl-carrier protein] | cytosol | 4.2.1.61 | fabA or fabZ | -
EAR161x: Enoyl-[acyl-carrier-protein] reductase (NADH) (n-C16:1) | H+ + NADH + Trans-3-cis-9-palmitoleoyl-[acyl-carrier protein] → Cis-hexadec-9-enoyl-[acyl-carrier protein] (n-C16:1) + NAD+ | cytosol | 1.3.1.9 | fabI | -
3OAS181: 3-oxoacyl-[acyl-carrier-protein] synthase (n-C18:1) | H+ + Cis-hexadec-9-enoyl-[acyl-carrier protein] (n-C16:1) + Malonyl-[acyl-carrier protein] → 3-oxo-cis-vacc-11-enoyl-[acyl-carrier protein] + Acyl carrier protein + CO2 | cytosol | 2.3.1.179 | fabF | -
3OAR181: 3-oxoacyl-[acyl-carrier-protein] reductase (n-C18:1) | 3-oxo-cis-vacc-11-enoyl-[acyl-carrier protein] + H+ + NADPH → (R)-3-hydroxy-cis-vacc-11-enoyl-[acyl-carrier protein] + NADP+ | cytosol | 1.1.1.100 | fabG | -
3HAD181: 3-hydroxyacyl-[acyl-carrier-protein] dehydratase (n-C18:1) | (R)-3-hydroxy-cis-vacc-11-enoyl-[acyl-carrier protein] → H2O + Trans-3-cis-11-vacceoyl-[acyl-carrier protein] | cytosol | 4.2.1.61 | fabA or fabZ | -
EAR181x: Enoyl-[acyl-carrier-protein] reductase (NADH) (n-C18:1) | H+ + NADH + Trans-3-cis-11-vacceoyl-[acyl-carrier protein] → NAD+ + Cis-octadec-11-enoyl-[acyl-carrier protein] (n-C18:1) | cytosol | 1.3.1.9 | fabI | -
EAR181y: Enoyl-[acyl-carrier-protein] reductase (NADPH) (n-C18:1) | H+ + NADPH + Trans-3-cis-11-vacceoyl-[acyl-carrier protein] → NADP+ + Cis-octadec-11-enoyl-[acyl-carrier protein] (n-C18:1) | cytosol | 1.3.1.10 | fabI | -
AACPS4: Acyl-[acyl-carrier-protein] synthetase  (n-C16:1) | Acyl carrier protein + ATP + Hexadecenoate (n-C16:1) → AMP + Cis-hexadec-9-enoyl-[acyl-carrier protein] (n-C16:1) + Diphosphate | cytosol | - | aas and acpP | -
FA161ACPHi: Fatty-acyl-ACP hydrolase | H2O + Cis-hexadec-9-enoyl-[acyl-carrier protein] (n-C16:1) → Acyl carrier protein + H+ + Hexadecenoate (n-C16:1) | cytosol | 3.1.2.14 | acpH | -
AACPS5: Acyl-[acyl-carrier-protein] synthetase  (n-C18:1) | Acyl carrier protein + ATP + Octadecenoate (n-C18:1) → AMP + Cis-octadec-11-enoyl-[acyl-carrier protein] (n-C18:1) + Diphosphate | cytosol | - | acpP and aas | -
AACPS8: Acyl-[acyl-carrier-protein] synthetase  (n-C10:0) | Acyl carrier protein + ATP + Decanoate (n-C10:0) → AMP + Decanoyl-ACP (n-C10:0ACP) + Diphosphate | cytosol | 6.2.1.20 | acpP and aas | -
3OAS120: 3-oxoacyl-[acyl-carrier-protein] synthase (n-C12:0) | Decanoyl-ACP (n-C10:0ACP) + H+ + Malonyl-[acyl-carrier protein] → 3-Oxododecanoyl-[acyl-carrier protein] + Acyl carrier protein + CO2 | cytosol | 2.3.1.86 | fabF or fabB | -
3OAR120: 3-oxoacyl-[acyl-carrier-protein] reductase (n-C12:0) | 3-Oxododecanoyl-[acyl-carrier protein] + H+ + NADPH ⇌ (R)-3-Hydroxydodecanoyl-[acyl-carrier protein] + NADP+ | cytosol | 2.3.1.86, 2.3.1.-, 2.3.1.85, 1.1.1.100 | fabG | -
3HAD120: 3-hydroxyacyl-[acyl-carrier-protein] dehydratase (n-C12:0) | (R)-3-Hydroxydodecanoyl-[acyl-carrier protein] → H2O + Trans-Dodec-2-enoyl-[acyl-carrier protein] | cytosol | 2.3.1.85, 4.2.1.58, 4.2.1.60, 2.3.1.86, 4.2.1.61, 4.2.1.59, 2.3.1.- | fabZ or fabA | -
EAR120y: Enoyl-[acyl-carrier-protein] reductase (NADPH) (n-C12:0) | H+ + NADPH + Trans-Dodec-2-enoyl-[acyl-carrier protein] → Dodecanoyl-ACP (n-C12:0ACP) + NADP+ | cytosol | 2.3.1.86 | fabI | -
3OAS140: 3-oxoacyl-[acyl-carrier-protein] synthase (n-C14:0) | Dodecanoyl-ACP (n-C12:0ACP) + H+ + Malonyl-[acyl-carrier protein] → 3-Oxotetradecanoyl-[acyl-carrier protein] + Acyl carrier protein + CO2 | cytosol | 2.3.1.86 | fabB or fabF | -
3OAR140: 3-oxoacyl-[acyl-carrier-protein] reductase (n-C14:0) | 3-Oxotetradecanoyl-[acyl-carrier protein] + H+ + NADPH ⇌ (R)-3-Hydroxytetradecanoyl-[acyl-carrier protein] + NADP+ | cytosol | 2.3.1.86, 2.3.1.-, 2.3.1.85, 1.1.1.100 | fabG | -
3HAD140: 3-hydroxyacyl-[acyl-carrier-protein] dehydratase (n-C14:0) | (R)-3-Hydroxytetradecanoyl-[acyl-carrier protein] → H2O + Trans-Tetradec-2-enoyl-[acyl-carrier protein] | cytosol | 2.3.1.85, 2.3.1.86, 4.2.1.61, 4.2.1.59, 2.3.1.- | fabA or fabZ | -
EAR140x: Enoyl-[acyl-carrier-protein] reductase (NADH) (n-C14:0) | H+ + NADH + Trans-Tetradec-2-enoyl-[acyl-carrier protein] → Myristoyl-ACP (n-C14:0ACP) + NAD+ | cytosol | 2.3.1.- | fabI | -
FA140ACPHi: Fatty-acyl-ACP hydrolase | H2O + Myristoyl-ACP (n-C14:0ACP) → Acyl carrier protein + H+ + Tetradecanoate (n-C14:0) | cytosol | 3.1.2.14 | acpH | -
AACPS9: Acyl-[acyl-carrier-protein] synthetase  (n-C8:0) | Acyl carrier protein + ATP + Octanoate (n-C8:0) → AMP + Octanoyl-ACP (n-C8:0ACP) + Diphosphate | cytosol | 6.2.1. | acpP and aas | -
3OAS100: 3-oxoacyl-[acyl-carrier-protein] synthase (n-C10:0) | H+ + Malonyl-[acyl-carrier protein] + Octanoyl-ACP (n-C8:0ACP) → 3-Oxodecanoyl-[acyl-carrier protein] + Acyl carrier protein + CO2 | cytosol | 2.3.1.86 | fabB or fabF | -
3OAR100: 3-oxoacyl-[acyl-carrier-protein] reductase (n-C10:0) | 3-Oxodecanoyl-[acyl-carrier protein] + H+ + NADPH ⇌ (R)-3-Hydroxydecanoyl-[acyl-carrier protein] + NADP+ | cytosol | 2.3.1.86, 2.3.1.-, 2.3.1.85, 1.1.1.100 | fabG | -
3HAD100: 3-hydroxyacyl-[acyl-carrier-protein] dehydratase (n-C10:0) | (R)-3-Hydroxydecanoyl-[acyl-carrier protein] → H2O + Trans-Dec-2-enoyl-[acyl-carrier protein] | cytosol | 2.3.1.85, 4.2.1.58, 4.2.1.60, 2.3.1.86, 4.2.1.61, 4.2.1.59, 2.3.1.- | fabA or fabZ | -
T2DECAI: Trans-2-decenoyl-ACP isomerase | Trans-Dec-2-enoyl-[acyl-carrier protein] ⇌ Cis-dec-3-enoyl-[acyl-carrier protein] (n-C10:1) | cytosol | - | fabA | -
3OAS121: 3-oxoacyl-[acyl-carrier-protein] synthase (n-C12:1) | Cis-dec-3-enoyl-[acyl-carrier protein] (n-C10:1) + H+ + Malonyl-[acyl-carrier protein] → 3-oxo-cis-dodec-5-enoyl-[acyl-carrier protein] + Acyl carrier protein + CO2 | cytosol | 2.3.1.41 | fabB | -
3OAR121: 3-oxoacyl-[acyl-carrier-protein] reductase (n-C12:1) | 3-oxo-cis-dodec-5-enoyl-[acyl-carrier protein] + H+ + NADPH → (R)-3-hydroxy-cis-dodec-5-enoyl-[acyl-carrier protein] + NADP+ | cytosol | 1.1.1.100 | fabG | -
3HAD121: 3-hydroxyacyl-[acyl-carrier-protein] dehydratase (n-C12:1) | (R)-3-hydroxy-cis-dodec-5-enoyl-[acyl-carrier protein] → H2O + Trans-3-cis-5-dodecenoyl-[acyl-carrier protein] | cytosol | 4.2.1.61 | fabA or fabZ | -
EAR121y: Enoyl-[acyl-carrier-protein] reductase (NADPH) (n-C12:1) | H+ + NADPH + Trans-3-cis-5-dodecenoyl-[acyl-carrier protein] → Cis-dodec-5-enoyl-[acyl-carrier protein] (n-C12:1) + NADP+ | cytosol | 1.3.1.10 | fabI | -
3OAS141: 3-oxoacyl-[acyl-carrier-protein] synthase (n-C14:1) | Cis-dodec-5-enoyl-[acyl-carrier protein] (n-C12:1) + H+ + Malonyl-[acyl-carrier protein] → 3-oxo-cis-myristol-7-eoyl-[acyl-carrier protein] + Acyl carrier protein + CO2 | cytosol | 2.3.1.41 | fabB | -
3OAR141: 3-oxoacyl-[acyl-carrier-protein] reductase (n-C14:1) | 3-oxo-cis-myristol-7-eoyl-[acyl-carrier protein] + H+ + NADPH → (R)-3-hydroxy-cis-myristol-7-eoyl-[acyl-carrier protein] + NADP+ | cytosol | 1.1.1.100 | fabG | -
3HAD141: 3-hydroxyacyl-[acyl-carrier-protein] dehydratase (n-C14:1) | (R)-3-hydroxy-cis-myristol-7-eoyl-[acyl-carrier protein] → H2O + Trans-3-cis-7-myristoleoyl-[acyl-carrier protein] | cytosol | 4.2.1.61 | fabA or fabZ | -
EAR141y: Enoyl-[acyl-carrier-protein] reductase (NADPH) (n-C14:1) | H+ + NADPH + Trans-3-cis-7-myristoleoyl-[acyl-carrier protein] → NADP+ + Cis-tetradec-7-enoyl-[acyl-carrier protein] (n-C14:1) | cytosol | 1.3.1.10 | fabI | -
FA141ACPHi: Fatty-acyl-ACP hydrolase | H2O + Cis-tetradec-7-enoyl-[acyl-carrier protein] (n-C14:1) → Acyl carrier protein + H+ + Tetradecenoate (n-C14:1) | cytosol | 3.1.2.14 | acpH | -
AACPS6: Acyl-[acyl-carrier-protein] synthetase  (n-C18:0) | Acyl carrier protein + ATP + Octadecanoate (n-C18:0) → AMP + Octadecanoyl-ACP (n-C18:0ACP) + Diphosphate | cytosol | 6.2.1.20 | acpP and aas | -
AACPS7: Acyl-[acyl-carrier-protein] synthetase  (n-C12:0) | Acyl carrier protein + ATP + Dodecanoate (n-C12:0) → AMP + Dodecanoyl-ACP (n-C12:0ACP) + Diphosphate | cytosol | 6.2.1. | acpP and aas | -
FA120ACPHi: Fatty-acyl-ACP hydrolase | Dodecanoyl-ACP (n-C12:0ACP) + H2O → Acyl carrier protein + Dodecanoate (n-C12:0) + H+ | cytosol | 3.1.2.21 | acpH | -
EAR141x: Enoyl-[acyl-carrier-protein] reductase (NADH) (n-C14:1) | H+ + NADH + Trans-3-cis-7-myristoleoyl-[acyl-carrier protein] → NAD+ + Cis-tetradec-7-enoyl-[acyl-carrier protein] (n-C14:1) | cytosol | 1.3.1.9 | fabI | -
EAR121x: Enoyl-[acyl-carrier-protein] reductase (NADH) (n-C12:1) | H+ + NADH + Trans-3-cis-5-dodecenoyl-[acyl-carrier protein] → Cis-dodec-5-enoyl-[acyl-carrier protein] (n-C12:1) + NAD+ | cytosol | 1.3.1.9 | fabI | -
EAR100y: Enoyl-[acyl-carrier-protein] reductase (NADPH) (n-C10:0) | H+ + NADPH + Trans-Dec-2-enoyl-[acyl-carrier protein] → Decanoyl-ACP (n-C10:0ACP) + NADP+ | cytosol | 2.3.1.86 | fabI | -
FA100ACPHi: Fatty-acyl-ACP hydrolase | Decanoyl-ACP (n-C10:0ACP) + H2O → Acyl carrier protein + Decanoate (n-C10:0) + H+ | cytosol | 3.1.2.21 | acpH | -
EAR100x: Enoyl-[acyl-carrier-protein] reductase (NADH) (n-C10:0) | H+ + NADH + Trans-Dec-2-enoyl-[acyl-carrier protein] → Decanoyl-ACP (n-C10:0ACP) + NAD+ | cytosol | 2.3.1.- | fabI | -
FA80ACPHi: Fatty-acyl-ACP hydrolase | H2O + Octanoyl-ACP (n-C8:0ACP) → Acyl carrier protein + H+ + Octanoate (n-C8:0) | cytosol | 3.1.2.21 | acpH | -
EAR140y: Enoyl-[acyl-carrier-protein] reductase (NADPH) (n-C14:0) | H+ + NADPH + Trans-Tetradec-2-enoyl-[acyl-carrier protein] → Myristoyl-ACP (n-C14:0ACP) + NADP+ | cytosol | 2.3.1.86 | fabI | -
EAR120x: Enoyl-[acyl-carrier-protein] reductase (NADH) (n-C12:0) | H+ + NADH + Trans-Dodec-2-enoyl-[acyl-carrier protein] → Dodecanoyl-ACP (n-C12:0ACP) + NAD+ | cytosol | 2.3.1.- | fabI | -
EAR161y: Enoyl-[acyl-carrier-protein] reductase (NADPH) (n-C16:1) | H+ + NADPH + Trans-3-cis-9-palmitoleoyl-[acyl-carrier protein] → Cis-hexadec-9-enoyl-[acyl-carrier protein] (n-C16:1) + NADP+ | cytosol | 1.3.1.10 | fabI | -
EAR160x: Enoyl-[acyl-carrier-protein] reductase (NADH) (n-C16:0) | H+ + NADH + Trans-Hexadec-2-enoyl-[acyl-carrier protein] → NAD+ + Palmitoyl-ACP (n-C16:0ACP) | cytosol | 1.3.1.9 | fabI | -
FACOAL180t2pp: Fatty-acid-CoA ligase (octadecanoate transport via vectoral Co-A coupling) | ATP [cytosol] + CoA [cytosol] + H+ [periplasm] + Octadecanoate (n-C18:0) [periplasm] → AMP [cytosol] + H+ [cytosol] + Diphosphate [cytosol] + Stearoyl-CoA (n-C18:0CoA) [cytosol] | several | - | fadK or fadD | -
FACOAE180: Fatty-acid-CoA thioesterase (octadecanoate) | H2O + Stearoyl-CoA (n-C18:0CoA) → CoA + H+ + Octadecanoate (n-C18:0) | cytosol | 3.1.2.2 | tesB | -
UDCPDP: Undecaprenyl-diphosphatase | H2O + Undecaprenyl diphosphate → H+ + Phosphate + Undecaprenyl phosphate | cytosol | - | ybjG or pgpB or bacA | -
UDCPDPpp: Undecaprenyl-diphosphatase (periplasm) | H2O + Undecaprenyl diphosphate → H+ + Phosphate + Undecaprenyl phosphate | periplasm | - | pgpB or bacA or ybjG | -
FACOAL80t2pp: Fatty-acid-CoA ligase (octanoate transport via vectoral Co-A coupling) | ATP [cytosol] + CoA [cytosol] + H+ [periplasm] + Octanoate (n-C8:0) [periplasm] → AMP [cytosol] + H+ [cytosol] + Octanoyl-CoA (n-C8:0CoA) [cytosol] + Diphosphate [cytosol] | several | - | fadD or fadK | -
FACOAE80: Fatty-acid-CoA thioesterase (octanoate) | H2O + Octanoyl-CoA (n-C8:0CoA) → CoA + H+ + Octanoate (n-C8:0) | cytosol | - | tesB | -
FACOAL60t2pp: Fatty-acid-CoA ligase (hexanoate transport via vectoral Co-A coupling) | ATP [cytosol] + CoA [cytosol] + H+ [periplasm] + Hexanoate (n-C6:0) [periplasm] → AMP [cytosol] + H+ [cytosol] + Hexanoyl-CoA (n-C6:0CoA) [cytosol] + Diphosphate [cytosol] | several | - | fadD or fadK | -
FACOAE60: Fatty-acid-CoA thioesterase (hexanoate) | H2O + Hexanoyl-CoA (n-C6:0CoA) → CoA + H+ + Hexanoate (n-C6:0) | cytosol | - | tesB | -
FACOAL100t2pp: Fatty-acid-CoA ligase (decanoate transport via vectoral Co-A coupling) | ATP [cytosol] + CoA [cytosol] + Decanoate (n-C10:0) [periplasm] + H+ [periplasm] → AMP [cytosol] + Decanoyl-CoA (n-C10:0CoA) [cytosol] + H+ [cytosol] + Diphosphate [cytosol] | several | - | fadD or fadK | -
FACOAE100: Fatty-acid-CoA thioesterase (decanoate) | Decanoyl-CoA (n-C10:0CoA) + H2O → CoA + Decanoate (n-C10:0) + H+ | cytosol | 3.1.2.2 | tesB | -
FACOAL120t2pp: Fatty-acid-CoA ligase (dodecanoate transport via vectoral Co-A coupling) | ATP [cytosol] + CoA [cytosol] + Dodecanoate (n-C12:0) [periplasm] + H+ [periplasm] → AMP [cytosol] + Dodecanoyl-CoA (n-C12:0CoA) [cytosol] + H+ [cytosol] + Diphosphate [cytosol] | several | - | fadK or fadD | -
FACOAE120: Fatty-acid-CoA thioesterase (dodecanoate) | Dodecanoyl-CoA (n-C12:0CoA) + H2O → CoA + Dodecanoate (n-C12:0) + H+ | cytosol | 3.1.2.2 | tesB | -
FACOAL140t2pp: Fatty-acid-CoA ligase (tetradecanoate transport via vectoral Co-A coupling) | ATP [cytosol] + CoA [cytosol] + H+ [periplasm] + Tetradecanoate (n-C14:0) [periplasm] → AMP [cytosol] + H+ [cytosol] + Diphosphate [cytosol] + Tetradecanoyl-CoA (n-C14:0CoA) [cytosol] | several | - | fadK or fadD | -
FACOAE140: Fatty-acid-CoA thioesterase (tetradecanoate) | H2O + Tetradecanoyl-CoA (n-C14:0CoA) → CoA + H+ + Tetradecanoate (n-C14:0) | cytosol | 3.1.2.2 | tesB | -
ALAALAr: D-alanine-D-alanine ligase (reversible) | 2 D-Alanine + ATP ⇌ ADP + D-Alanyl-D-alanine + H+ + Phosphate | cytosol | 6.3.2.4 | ddlA or ddlB | -
FACOAL181t2pp: Fatty-acid-CoA ligase (octadecenoate transport via vectoral Co-A coupling) | ATP [cytosol] + CoA [cytosol] + H+ [periplasm] + Octadecenoate (n-C18:1) [periplasm] → AMP [cytosol] + H+ [cytosol] + Octadecenoyl-CoA (n-C18:1CoA) [cytosol] + Diphosphate [cytosol] | several | - | fadD or fadK | -
FACOAE181: Fatty-acid-CoA thioesterase (octadecenoate) | H2O + Octadecenoyl-CoA (n-C18:1CoA) → CoA + H+ + Octadecenoate (n-C18:1) | cytosol | - | tesB | -
FACOAL141t2pp: Fatty-acid-CoA ligase (tetradecenoate transport via vectoral Co-A coupling) | ATP [cytosol] + CoA [cytosol] + H+ [periplasm] + Tetradecenoate (n-C14:1) [periplasm] → AMP [cytosol] + H+ [cytosol] + Diphosphate [cytosol] + Tetradecenoyl-CoA (n-C14:1CoA) [cytosol] | several | - | fadK or fadD | -
FACOAE141: Fatty-acid-CoA thioesterase (tetradecenoate) | H2O + Tetradecenoyl-CoA (n-C14:1CoA) → CoA + H+ + Tetradecenoate (n-C14:1) | cytosol | - | tesB | -
FACOAL161t2pp: Fatty-acid-CoA ligase (hexadecenoate transport via vectoral Co-A coupling) | ATP [cytosol] + CoA [cytosol] + H+ [periplasm] + Hexadecenoate (n-C16:1) [periplasm] → AMP [cytosol] + H+ [cytosol] + Hexadecenoyl-CoA (n-C16:1CoA) [cytosol] + Diphosphate [cytosol] | several | - | fadD or fadK | -
FACOAE161: Fatty-acid-CoA thioesterase (hexadecenoate) | H2O + Hexadecenoyl-CoA (n-C16:1CoA) → CoA + H+ + Hexadecenoate (n-C16:1) | cytosol | - | tesB | -
3OAR40: 3-oxoacyl-[acyl-carrier-protein] reductase (n-C4:0) | Acetoacetyl-ACP + H+ + NADPH ⇌ (3R)-3-Hydroxyacyl-[acyl-carrier protein] + NADP+ | cytosol | 1.1.1.100 | fabG | -
3HAD40: 3-hydroxyacyl-[acyl-carrier-protein] dehydratase (n-C4:0) | (3R)-3-Hydroxyacyl-[acyl-carrier protein] → But-2-enoyl-[acyl-carrier protein] + H2O | cytosol | 4.2.1.58 | fabA or fabZ | -
EAR40y: Enoyl-[acyl-carrier-protein] reductase (NADPH) (n-C4:0) | But-2-enoyl-[acyl-carrier protein] + H+ + NADPH → Butyryl-ACP (n-C4:0ACP) + NADP+ | cytosol | 2.3.1.86 | fabI | -
3OAS60: 3-oxoacyl-[acyl-carrier-protein] synthase (n-C6:0) | Butyryl-ACP (n-C4:0ACP) + H+ + Malonyl-[acyl-carrier protein] → 3-Oxohexanoyl-[acyl-carrier protein] + Acyl carrier protein + CO2 | cytosol | 2.3.1.86 | fabF or fabB | -
3OAR60: 3-oxoacyl-[acyl-carrier-protein] reductase (n-C6:0) | 3-Oxohexanoyl-[acyl-carrier protein] + H+ + NADPH ⇌ (R)-3-Hydroxyhexanoyl-[acyl-carrier protein] + NADP+ | cytosol | 2.3.1.86, 2.3.1.-, 2.3.1.85, 1.1.1.100 | fabG | -
3HAD60: 3-hydroxyacyl-[acyl-carrier-protein] dehydratase (n-C6:0) | (R)-3-Hydroxyhexanoyl-[acyl-carrier protein] → H2O + Trans-Hex-2-enoyl-[acyl-carrier protein] | cytosol | 2.3.1.85, 4.2.1.58, 2.3.1.86, 4.2.1.59, 2.3.1.- | fabA or fabZ | -
EAR60y: Enoyl-[acyl-carrier-protein] reductase (NADPH) (n-C6:0) | H+ + NADPH + Trans-Hex-2-enoyl-[acyl-carrier protein] → Hexanoyl-ACP (n-C6:0ACP) + NADP+ | cytosol | 2.3.1.86 | fabI | -
3OAS80: 3-oxoacyl-[acyl-carrier-protein] synthase (n-C8:0) | H+ + Hexanoyl-ACP (n-C6:0ACP) + Malonyl-[acyl-carrier protein] → 3-Oxooctanoyl-[acyl-carrier protein] + Acyl carrier protein + CO2 | cytosol | 2.3.1.86 | fabB or fabF | -
3OAR80: 3-oxoacyl-[acyl-carrier-protein] reductase (n-C8:0) | 3-Oxooctanoyl-[acyl-carrier protein] + H+ + NADPH ⇌ (R)-3-Hydroxyoctanoyl-[acyl-carrier protein] + NADP+ | cytosol | 2.3.1.86, 2.3.1.-, 2.3.1.85, 1.1.1.100 | fabG | -
3HAD80: 3-hydroxyacyl-[acyl-carrier-protein] dehydratase (n-C8:0) | (R)-3-Hydroxyoctanoyl-[acyl-carrier protein] → H2O + Trans-Oct-2-enoyl-[acyl-carrier protein] | cytosol | 2.3.1.85, 4.2.1.58, 2.3.1.86, 4.2.1.61, 4.2.1.59, 2.3.1.- | fabA or fabZ | -
EAR80y: Enoyl-[acyl-carrier-protein] reductase (NADPH) (n-C8:0) | H+ + NADPH + Trans-Oct-2-enoyl-[acyl-carrier protein] → NADP+ + Octanoyl-ACP (n-C8:0ACP) | cytosol | 2.3.1.86 | fabI | -
EAR80x: Enoyl-[acyl-carrier-protein] reductase (NADH) (n-C8:0) | H+ + NADH + Trans-Oct-2-enoyl-[acyl-carrier protein] → NAD+ + Octanoyl-ACP (n-C8:0ACP) | cytosol | 2.3.1.- | fabI | -
EAR60x: Enoyl-[acyl-carrier-protein] reductase (NADH) (n-C6:0) | H+ + NADH + Trans-Hex-2-enoyl-[acyl-carrier protein] → Hexanoyl-ACP (n-C6:0ACP) + NAD+ | cytosol | 2.3.1.- | fabI | -
EAR40x: Enoyl-[acyl-carrier-protein] reductase (NADH) (n-C4:0) | But-2-enoyl-[acyl-carrier protein] + H+ + NADH → Butyryl-ACP (n-C4:0ACP) + NAD+ | cytosol | 2.3.1.- | fabI | -
KDUI: 5-keto-4-deoxyuronate isomerase | 4-Deoxy-L-threo-5-hexosulose uronate → 2,5-Diketo-3-deoxy-D-gluconate | cytosol | - | kduI | -
XYHDL: ?-D-xyloside xylohydrolase | H2O + Isoprimeverose → D-Glucose + D-Xylose | cytosol | - | yicI | -
GOFUCR: GDP-4-oxo-L-fucose reductase | GDP-4-oxo-L-fucose + H+ + NADPH → GDP-L-fucose + NADP+ | cytosol | 1.1.1.271 | wcaG | -
GMAND: GDP-D-mannose dehydratase | GDP-D-mannose → GDP-4-dehydro-6-deoxy-D-mannose + H2O | cytosol | 4.2.1.47 | gmd | -
GDMANE: GDP-4-dehydro-6-deoxy-D-mannose epimerase | GDP-4-dehydro-6-deoxy-D-mannose → GDP-4-oxo-L-fucose | cytosol | 5 | wcaG | -
MAN1PT2: Mannose-1-phosphate guanylyltransferase (GDP) | GDP + H+ + D-Mannose 1-phosphate → GDP-D-mannose + Phosphate | cytosol | 2.7.7.22 | cpsB | -
GDPMNH: GDP-mannose mannosyl hydrolase | GDP-D-mannose + H2O → GDP + H+ + D-Mannose | cytosol | - | wcaH | -
GDPMNP: GDP-mannose phyrophosphatase | GDP-D-mannose + H2O → GMP + 2 H+ + D-Mannose 1-phosphate | cytosol | 3.6.1.-, 3.6.1.21 | nudK | -

Genes: glmM, glmU, murA, murI, wecB, wcaG, acpP, aas, rfbA, rffH, rffG, rfbB, glf, rfbC, rfbD, murB, mraY, murG, wecD, galU, murE, murC, murD, gmd, murF, glmS, eutB, eutC, cpsB, suhB, ugd, wecE, wecC, wecG, wecA, wecF, fadK, fadD, ybjG, pgpB, bacA, tesB, wcaH, ddlA, ddlB, fabA, fabB, fabI, fabG, fabZ, fabF, kduI, acpH, nudK, yicI, pgaD, pgaC, wcaJ